filtered-Reactions.tbl (DriesClose/Validation-PaRMMoSaHN): cellulose degradation II (fungi)
Organism: an organism or community that the file does not name
17 reactions and 9 genes.

reaction | equation | compartment | EC | gene rule | PMID
rxn00020_c0: cellobiose glucohydrolase | H2O + CELB => 2 beta-D-Glucose | cytosol | 3.2.1.21 | BCPNCO_02160 or BCPNCO_05725 or BCPNCO_15145 or BCPNCO_19160 | -
rxn00222_c0: cellobiose glucohydrolase | H2O + CELB => 2 D-Glucose | cytosol | 3.2.1.21 | BCPNCO_02160 or BCPNCO_05725 or BCPNCO_15145 or BCPNCO_19160 | -
rxn09978_c0: beta-glucosidase (methyl-alpha-D-glucoside) | H2O + alpha-Methyl-D-glucoside <=> D-Glucose + Methanol | cytosol | 3.2.1.21 | BCPNCO_02160 or BCPNCO_05725 or BCPNCO_15145 or BCPNCO_19160 | -
rxn09979_c0: beta-glucosidase | H2O + beta-Methylglucoside <=> D-Glucose + Methanol | cytosol | 3.2.1.21 | BCPNCO_02160 or BCPNCO_05725 or BCPNCO_15145 or BCPNCO_19160 | -
rxn03402_c0: beta-D-Glucosyl-2-coumarinate glucohydrolase | H2O + beta-D-Glucosyl-2-coumarinate => D-Glucose + 2-Coumarinate | cytosol | 3.2.1.21 | BCPNCO_02160 or BCPNCO_05725 or BCPNCO_15145 or BCPNCO_19160 | -
rxn06403_c0: D-Glucoside glucohydrolase | H2O + D-Glucoside => D-Glucose + ROH | cytosol | 3.2.1.21 | BCPNCO_02160 or BCPNCO_05725 or BCPNCO_15145 or BCPNCO_19160 | -
rxn06823_c0: Cyanoglycoside glucohydrolase | H2O + Cyanoglycoside => D-Glucose + Cyanohydrin | cytosol | 3.2.1.21 | BCPNCO_02160 or BCPNCO_05725 or BCPNCO_15145 or BCPNCO_19160 | -
rxn15007_c0: cellobiose glucohydrolase | H2O + beta-Cellobiose => 2 beta-D-Glucose | cytosol | 3.2.1.21 | BCPNCO_02160 or BCPNCO_05725 or BCPNCO_15145 or BCPNCO_19160 | -
rxn15033_c0: cellobiose glucohydrolase | H2O + alpha-Cellobiose => 2 ALPHA-D-GLUCOSE | cytosol | 3.2.1.21 | BCPNCO_02160 or BCPNCO_05725 or BCPNCO_15145 or BCPNCO_19160 | -
rxn15501_c0: Cyanoglycoside glucohydrolase | H2O + Cyanoglycoside => beta-D-Glucose + Cyanohydrin | cytosol | 3.2.1.21 | BCPNCO_02160 or BCPNCO_05725 or BCPNCO_15145 or BCPNCO_19160 | -
rxn15502_c0: Cyanoglycoside glucohydrolase | H2O + Cyanoglycoside => Cyanohydrin + ALPHA-D-GLUCOSE | cytosol | 3.2.1.21 | BCPNCO_02160 or BCPNCO_05725 or BCPNCO_15145 or BCPNCO_19160 | -
rxn15505_c0: beta-D-Glucosyl-2-coumarinate glucohydrolase | H2O + beta-D-Glucosyl-2-coumarinate => beta-D-Glucose + 2-Coumarinate | cytosol | 3.2.1.21 | BCPNCO_02160 or BCPNCO_05725 or BCPNCO_15145 or BCPNCO_19160 | -
rxn15506_c0: beta-D-Glucosyl-2-coumarinate glucohydrolase | H2O + beta-D-Glucosyl-2-coumarinate => 2-Coumarinate + ALPHA-D-GLUCOSE | cytosol | 3.2.1.21 | BCPNCO_02160 or BCPNCO_05725 or BCPNCO_15145 or BCPNCO_19160 | -
rxn15575_c0: 1,4-beta-D-Glucan glucohydrolase | H2O + Cellulose => beta-D-Glucose | cytosol | 3.2.1.21 | BCPNCO_02160 or BCPNCO_05725 or BCPNCO_15145 or BCPNCO_19160 | -
rxn90110_c0: Exo-cellulase | 4 Cellulose + H2O => Cellotetraose | extracellular space | 3.2.1.4 | BCPNCO_03055 or BCPNCO_04380 or BCPNCO_04385 or BCPNCO_04820 | -
rxn90111_c0: Exo-cellobiohydrolase | H2O + Cellotetraose => 2 CELB | extracellular space | 3.2.1.91 | BCPNCO_04815 | -
rxn90112_c0: Extracellular cellulose degradation | 499 H2O + Cellulose-e0 => 500 D-Glucose | extracellular space | 3.2.1.21 | BCPNCO_02160 or BCPNCO_05725 or BCPNCO_15145 or BCPNCO_19160 | -